Corynebacterium glutamicum (jmcamza/biotech-strains-gems): Alternate Carbon Metabolism
Organism: Corynebacterium glutamicum
92 reactions and 63 genes.
The model file names no subsystems; reactions are grouped by the subsystem or pathway that their identifiers have in BiGG, VMH, KEGG or MetaCyc, so a group may be only a fragment of its pathway.

reaction | equation | compartment | EC | gene rule | PMID
2-dehydro-D-gluconate reductase (NADH) | H+ + Nicotinamide adenine dinucleotide - reduced + 2-Dehydro-D-gluconate => D-Gluconate + Nicotinamide adenine dinucleotide | cytosol | - | WP_038585157.1 | -
Gluconokinase | ATP + D-Gluconate => 6-Phospho-D-gluconate + ADP + H+ | cytosol | 2.7.1.12 | WP_038585410.1 or WP_038586478.1 | -
N-Acetylneuraminate lyase | N-Acetylneuraminate => N-Acetyl-D-mannosamine + Pyruvate | cytosol | 4.1.3.3 | - | -
N-acetyl-D-mannosamine kinase | N-Acetyl-D-mannosamine + ATP => N-Acetyl-D-mannosamine 6-phosphate + ADP + H+ | cytosol | 2.7.1.60 | - | -
N-acetylmannosamine 6-phosphate epimerase | N-Acetyl-D-mannosamine 6-phosphate <=> N-Acetyl-D-glucosamine 6-phosphate | cytosol | 5.1.3.9 | WP_011015278.1 | -
N-acetylglucosamine-6-phosphate deacetylase | N-Acetyl-D-glucosamine 6-phosphate + H2O => Acetate + D-Glucosamine 6-phosphate | cytosol | 3.5.1.25 | WP_080724212.1 | -
Glucosamine-6-phosphate deaminase | D-Glucosamine 6-phosphate + H2O => D-Fructose 6-phosphate + Ammonium | cytosol | 3.5.99.6 | WP_038585774.1 | -
D-fructose 6-phosphate phosphatase | D-Fructose 6-phosphate + H2O => D-Fructose + Phosphate | cytosol | - | WP_003858506.1 | -
Xylose isomerase | D-Glucose <=> D-Fructose | cytosol | 5.3.1.5 | - | -
Mannose-6-phosphate isomerase | D-Mannose 6-phosphate <=> D-Fructose 6-phosphate | cytosol | 5.3.1.8 | WP_038583056.1 | -
Methylisocitrate lyase | Methylisocitrate <=> Pyruvate + Succinate | cytosol | 4.1.3.30 | WP_011014088.1 or WP_038582991.1 or WP_074469748.1 | -
3-oxoacid CoA-transferase (Succinyl-CoA: 3-methylbutanoate) | Succinyl-CoA + 3-Methylbutanoic acid <=> Succinate + Isovaleryl-CoA | cytosol | - | - | -
Propanoyl-CoA: succinate CoA-transferase | Propanoyl-CoA + Succinate => Propionate (n-C3:0) + Succinyl-CoA | cytosol | 2.8.3.1 | WP_011015219.1 or WP_038582681.1 | -
Acetate-CoA ligase (ADP-forming) | ATP + Coenzyme A + Propionate (n-C3:0) => ADP + Phosphate + Propanoyl-CoA | cytosol | 6.2.1.13 | - | -
2-methylcitrate synthase | H2O + Oxaloacetate + Propanoyl-CoA => 2-Methylcitrate + Coenzyme A + H+ | cytosol | 2.3.3.5 | - | -
2-methylcitrate dehydratase | 2-Methylcitrate => Cis-2-Methylaconitate + H2O | cytosol | 4.2.1.79 | WP_038582946.1 or WP_038582989.1 | -
2-methylisocitrate dehydratase | Cis-2-Methylaconitate + H2O <=> Methylisocitrate | cytosol | 4.2.1.99 | - | -
Pyruvate synthase | 2-Oxobutanoate + Coenzyme A + Ferredoxin (oxidized form 4:2) <=> CO2 + H+ + Propanoyl-CoA + Ferredoxin (reduced form 4:2) | cytosol | - | - | -
3-methyl-2-oxobutanoate dehydrogenase (ferredoxin) | 3-Methyl-2-oxobutanoate + Coenzyme A + Ferredoxin (oxidized form 4:2) <=> CO2 + H+ + Isobutyryl-CoA + Ferredoxin (reduced form 4:2) | cytosol | - | - | -
Phosphate acetyltransferase | Phosphate + Propanoyl-CoA => Coenzyme A + Propanoyl phosphate | cytosol | 2.3.1.8 | WP_011015350.1 | -
Propionate kinase | ADP + Propanoyl phosphate <=> ATP + Propionate (n-C3:0) | cytosol | 2.7.2.15 | WP_003863055.1 or WP_038586024.1 | -
Methylmalonyl-CoA mutase | Succinyl-CoA => (R)-Methylmalonyl-CoA | cytosol | 5.4.99.2 | WP_038584144.1 and WP_038584146.1 | -
Methylmalonyl-CoA epimerase | (R)-Methylmalonyl-CoA <=> (S)-Methylmalonyl-CoA | cytosol | 5.1.99.1 | WP_003854826.1 | -
Methylmalonyl-CoA decarboxylase | H+ + (S)-Methylmalonyl-CoA => CO2 + Propanoyl-CoA | cytosol | 4.1.1.9 | - | -
Alcohol dehydrogenase (glycerol) | D-Glyceraldehyde + H+ + Nicotinamide adenine dinucleotide - reduced <=> Glycerol + Nicotinamide adenine dinucleotide | cytosol | 1.1.1.72 | WP_038586560.1 | -
Alcohol dehydrogenase (butanol) | Nicotinamide adenine dinucleotide + Butanol <=> Butanal + H+ + Nicotinamide adenine dinucleotide - reduced | cytosol | 1.1.1, 1.1.1.- | WP_038586560.1 | -
Aldehyde dehydrogenase (butanal, NAD) | Butanal + H2O + Nicotinamide adenine dinucleotide => Butyrate (n-C4:0) + 2 H+ + Nicotinamide adenine dinucleotide - reduced | cytosol | - | WP_038582770.1 or WP_038585837.1 | -
Aldehyde dehydrogenase (propanal, NADP) | H2O + Nicotinamide adenine dinucleotide phosphate + Propanal => 2 H+ + Nicotinamide adenine dinucleotide phosphate - reduced + Propionate (n-C3:0) | cytosol | - | WP_003862803.1 | -
Altronate hydrolase | D-Altronate => 2-Dehydro-3-deoxy-D-gluconate + H2O | cytosol | 4.2.1.7 | - | -
Cytidine hydrolase | Cytidine + H2O => Cytosine + D-Ribose | cytosol | 3.2.2.8 | WP_038583913.1 or WP_038584453.1 | -
Ribokinase | ATP + D-Ribose => ADP + H+ + Alpha-D-Ribose 5-phosphate | cytosol | 2.7.1.15 | WP_038586968.1 | -
Ribose 5-phosphate phosphatase | H2O + Alpha-D-Ribose 5-phosphate => Phosphate + D-Ribose | cytosol | - | WP_003858506.1 | -
2,4-dihydroxyhept-2-ene-1,7-dioic acid aldolase | 2,4-Dihydroxyhept-2-enedioate => Pyruvate + Succinic semialdehyde | cytosol | 4.1.2.52 | - | -
Beta-fructofuranosidase | H2O + Sucrose 6-phosphate => D-Fructose + D-Glucose 6-phosphate | cytosol | 3.2.1.26 | WP_038583488.1 or WP_080724140.1 | -
Phosphoglucomutase | D-Glucose 1-phosphate <=> D-Glucose 6-phosphate | cytosol | 5.4.2.5 | WP_011015199.1 or WP_038584115.1 | -
Alpha,alpha-trehalose-phosphate synthase (UDP-forming) | D-Glucose 6-phosphate + UDPglucose => H+ + Alpha,alpha'-Trehalose 6-phosphate + UDP | cytosol | 2.4.1.15 | WP_011015258.1 | -
Trehalose-6-phosphate hydrolase | H2O + Alpha,alpha'-Trehalose 6-phosphate => D-Glucose 6-phosphate + D-Glucose | cytosol | 3.2.1.93 | WP_038583683.1 | -
Trehalose-phosphatase | H2O + Alpha,alpha'-Trehalose 6-phosphate => Phosphate + Trehalose | cytosol | 3.1.3.12 | WP_003863055.1 | -
Maltose trehalose isomerase | Trehalose <=> Maltose | cytosol | 5.4.99.16 | WP_051904611.1 or WP_074495625.1 | -
Amylomaltase (maltotriose) | Maltose + Maltotriose => D-Glucose + Maltotetraose | cytosol | 2.4.1.25 | WP_038585042.1 | -
Amylomaltase (maltotetraose) | Maltose + Maltotetraose => D-Glucose + Maltopentaose | cytosol | 2.4.1.25 | WP_038585042.1 | -
Amylomaltase (maltopentaose) | Maltose + Maltopentaose => D-Glucose + Maltohexaose | cytosol | 2.4.1.25 | WP_038585042.1 | -
Amylomaltase (maltohexaose) | Maltose + Maltohexaose => D-Glucose + Maltoheptaose | cytosol | 2.4.1.25 | WP_038585042.1 | -
Maltodextrin glucosidase (maltoheptaose) | H2O + Maltoheptaose => D-Glucose + Maltohexaose | cytosol | 3.2.1.20 | WP_038583219.1 | -
Maltodextrin glucosidase (maltohexaose) | H2O + Maltohexaose => D-Glucose + Maltopentaose | cytosol | 3.2.1.20 | WP_038583219.1 | -
Maltodextrin glucosidase (maltopentaose) | H2O + Maltopentaose => D-Glucose + Maltotetraose | cytosol | 3.2.1.74 | WP_038583219.1 | -
Maltodextrin glucosidase (maltotetraose) | H2O + Maltotetraose => D-Glucose + Maltotriose | cytosol | - | WP_038583219.1 | -
Maltodextrin glucosidase (maltotriose) | H2O + Maltotriose => D-Glucose + Maltose | cytosol | 3.2.1.20 | WP_038583219.1 | -
Maltodextrin phosphorylase (maltopentaose) | Maltopentaose + Phosphate <=> D-Glucose 1-phosphate + Maltotetraose | cytosol | 2.4.1.1 | WP_038583821.1 | -
Maltodextrin phosphorylase (maltohexaose) | Maltohexaose + Phosphate <=> D-Glucose 1-phosphate + Maltopentaose | cytosol | 2.4.1.1 | WP_038583821.1 | -
Maltodextrin phosphorylase (maltoheptaose) | Maltoheptaose + Phosphate <=> D-Glucose 1-phosphate + Maltohexaose | cytosol | 2.4.1.1 | WP_038583821.1 | -
UDPglucose--hexose-1-phosphate uridylyltransferase | Alpha-D-Galactose 1-phosphate + UDPglucose <=> D-Glucose 1-phosphate + UDPgalactose | cytosol | 2.7.7.12 | - | -
UDPglucose 4-epimerase | UDPglucose <=> UDPgalactose | cytosol | 5.1.3.2 | WP_038582304.1 or WP_038584357.1 | -
Fructose-1-phosphate kinase | ATP + D-Fructose 1-phosphate => ADP + D-Fructose 1,6-bisphosphate + H+ | cytosol | 2.7.1.56 | WP_038584384.1 | -
Glycerol-3-phosphatase | Glycerol 3-phosphate + H2O => Glycerol + Phosphate | cytosol | 3.1.3.21 | WP_003858506.1 | -
A-galactosidase (melibiose) | H2O + Melibiose => D-Galactose + D-Glucose | cytosol | 3.2.1.22 | WP_038583219.1 | -
Galactokinase | ATP + D-Galactose <=> ADP + Alpha-D-Galactose 1-phosphate + H+ | cytosol | 2.7.1.6 | WP_038584929.1 | -
Galactitol-1-phosphate dehydrogenase | Galactitol 1-phosphate + Nicotinamide adenine dinucleotide <=> H+ + Nicotinamide adenine dinucleotide - reduced + D-Tagatose 6-phosphate | cytosol | 1.1.1.251, 1.1.1. | WP_038585672.1 | -
Phosphofructokinase | ATP + D-Tagatose 6-phosphate => ADP + H+ + D-Tagatose 1,6-biphosphate | cytosol | 2.7.1.56 | WP_038584384.1 | -
Tagatose-bisphosphate aldolase | D-Tagatose 1,6-biphosphate <=> Dihydroxyacetone phosphate + Glyceraldehyde 3-phosphate | cytosol | 4.1.2.40 | - | -
Alkaline phosphatase | Dihydroxyacetone phosphate + H2O => Dihydroxyacetone + Phosphate | cytosol | 3.1.3.2 | WP_011015136.1 | -
Glucuronate isomerase (D-glucuronate) | D-Glucuronate <=> D-Fructuronate | cytosol | 5.3.1.12 | WP_038585407.1 | -
Glucuronate isomerase (D-galacturonate) | D-Galacturonate <=> D-Tagaturonate | cytosol | 5.3.1.12 | WP_038585407.1 | -
Tagaturonate reductase | D-Altronate + Nicotinamide adenine dinucleotide <=> H+ + Nicotinamide adenine dinucleotide - reduced + D-Tagaturonate | cytosol | 1.1.1.58 | - | -
Hydroxypyruvate isomerase | Hydroxypyruvate <=> 2-Hydroxy-3-oxopropanoate | cytosol | 5.3.1.22 | WP_038587052.1 | -
Tartronate semialdehyde reductase | 2-Hydroxy-3-oxopropanoate + H+ + Nicotinamide adenine dinucleotide - reduced <=> (R)-Glycerate + Nicotinamide adenine dinucleotide | cytosol | 1.1.1.60 | - | -
Hydroxypyruvate reductase (NADH) | H+ + Hydroxypyruvate + Nicotinamide adenine dinucleotide - reduced => (R)-Glycerate + Nicotinamide adenine dinucleotide | cytosol | 1.1.1.81 | WP_038585157.1 | -
Hydroxypyruvate reductase (NADPH) | H+ + Hydroxypyruvate + Nicotinamide adenine dinucleotide phosphate - reduced => (R)-Glycerate + Nicotinamide adenine dinucleotide phosphate | cytosol | 1.1.1.81 | WP_038585157.1 | -
L-idonate 5-dehydrogenase | 5-Dehydro-D-gluconate + H+ + Nicotinamide adenine dinucleotide - reduced <=> L-Idonate + Nicotinamide adenine dinucleotide | cytosol | 1.1.1.366 | - | -
Ketoinositol reductase | Myo-Inositol + Nicotinamide adenine dinucleotide phosphate <=> H+ + Nicotinamide adenine dinucleotide phosphate - reduced + 2-Inosose | cytosol | - | WP_038586572.1 | -
Lactaldehyde dehydrogenase | H2O + L-Lactaldehyde + Nicotinamide adenine dinucleotide => 2 H+ + L-Lactate + Nicotinamide adenine dinucleotide - reduced | cytosol | 1.2.1.22 | WP_003862803.1 or WP_038582770.1 or WP_038585837.1 | -
Lacaldehyde reductase (S-propane-1,2-diol forming) | H+ + L-Lactaldehyde + Nicotinamide adenine dinucleotide - reduced <=> (S)-Propane-1,2-diol + Nicotinamide adenine dinucleotide | cytosol | 1.1.1.77 | - | -
Phenylacetate-CoA ligase | ATP + Coenzyme A + Phenylacetic acid => AMP + Phenylacetyl-CoA + Diphosphate | cytosol | 6.2.1.30 | WP_038582732.1 | -
Ring 1,2-phenylacetyl-CoA epoxidase (NADPH) | H+ + Nicotinamide adenine dinucleotide phosphate - reduced + O2 + Phenylacetyl-CoA => H2O + Nicotinamide adenine dinucleotide phosphate + Ring 1,2-epoxyphenylacetyl-CoA | cytosol | - | WP_003854363.1 and WP_011896781.1 and WP_038582741.1 and WP_038582745.1 and WP_038582748.1 | -
Ring 1,2-epoxyphenylacetyl-CoA isomerase (oxepin-CoA forming) | Ring 1,2-epoxyphenylacetyl-CoA <=> 2-oxepin-2(3H)-ylideneacetyl-CoA | cytosol | - | - | -
Oxepin-CoA hydrolase/ 3-oxo-5,6-dehydrosuberyl-CoA semialdehyde dehydrogenase (NADP+) | 2-oxepin-2(3H)-ylideneacetyl-CoA + 2 H2O + Nicotinamide adenine dinucleotide phosphate => 3-oxo-5,6-dehydrosuberyl-CoA + 2 H+ + Nicotinamide adenine dinucleotide phosphate - reduced | cytosol | - | WP_038582765.1 | -
3-oxo-5,6-dehydrosuberyl-CoA thiolase | 3-oxo-5,6-dehydrosuberyl-CoA + Coenzyme A => 2,3-dehydroadipyl-CoA + Acetyl-CoA | cytosol | 2.3.1.223 | - | -
2,3-dehydroadipyl-CoA hydratase | 2,3-dehydroadipyl-CoA + H2O <=> (3S)-3-Hydroxyadipyl-CoA | cytosol | 4.2.1.17 | WP_038582758.1 | -
3-hydroxyadipyl-CoA dehydrogenase (NAD+) | (3S)-3-Hydroxyadipyl-CoA + Nicotinamide adenine dinucleotide <=> H+ + Nicotinamide adenine dinucleotide - reduced + 3-Oxoadipyl-CoA | cytosol | 1.1.1.35 | - | -
Phosphoglycolate phosphatase | 2-Phosphoglycolate + H2O => Glycolate + Phosphate | cytosol | 3.1.3.18 | WP_038584115.1 or WP_038584938.1 | -
Glycolate oxidase | Glycolate + Ubiquinone-8 => Glyoxylate + Ubiquinol-8 | cytosol | - | - | -
Phosphomannomutase | D-Mannose 1-phosphate <=> D-Mannose 6-phosphate | cytosol | 5.4.2.8 | WP_003863574.1 or WP_011013744.1 or WP_038586851.1 | -
Mannose 6-phosphate phosphatase | H2O + D-Mannose 6-phosphate => D-Mannose + Phosphate | cytosol | - | WP_003858506.1 or WP_038583978.1 | -
Hexokinase (D-mannose:ATP) | ATP + D-Mannose => ADP + H+ + D-Mannose 6-phosphate | cytosol | 2.7.1.7 | - | -
Phosphopentomutase 2 (deoxyribose) | 2-Deoxy-D-ribose 1-phosphate <=> 2-Deoxy-D-ribose 5-phosphate | cytosol | 5.4.2.7 | - | -
Deoxyribose-phosphate aldolase | 2-Deoxy-D-ribose 5-phosphate => Acetaldehyde + Glyceraldehyde 3-phosphate | cytosol | 4.1.2.4 | WP_020309525.1 | -
Aldehyde dehydrogenase (acetaldehyde, NAD) | Acetaldehyde + H2O + Nicotinamide adenine dinucleotide => Acetate + 2 H+ + Nicotinamide adenine dinucleotide - reduced | cytosol | 1.2.1.5 | WP_003862803.1 or WP_038582770.1 or WP_038585837.1 | -
Aldehyde dehydrogenase (acetaldehyde, NADP) | Acetaldehyde + H2O + Nicotinamide adenine dinucleotide phosphate => Acetate + 2 H+ + Nicotinamide adenine dinucleotide phosphate - reduced | cytosol | 1.2.1.5 | WP_003862803.1 or WP_038582770.1 | -
Sucrose hydrolyzing enzyme | H2O + Sucrose => D-Fructose + D-Glucose | cytosol | 3.2.1.48 | WP_038583488.1 or WP_080724140.1 | -
Uridine hydrolase | H2O + Uridine => D-Ribose + Uracil | cytosol | 3.2.2.3 | WP_038583913.1 or WP_038584453.1 | -
Xylose isomerase | D-Xylose <=> D-Xylulose | cytosol | 5.3.1.5 | - | -
Xylulokinase | ATP + D-Xylulose => ADP + H+ + D-Xylulose 5-phosphate | cytosol | 2.7.1.17 | WP_038582022.1 | -